EMBL GEMs Clostridium symbiosum WAL 14163: Glutamate metabolism
Organism: Clostridium symbiosum WAL 14163
4 reactions and 7 genes.
The model file names no subsystems; reactions are grouped by the subsystem or pathway that their identifiers have in BiGG, VMH, KEGG or MetaCyc, so a group may be only a fragment of its pathway.

- ATP + L-Glutamate + Ammonium => ADP + L-Glutamine + H+ + Phosphate in the cytosol. Glutamine synthetase (EC 6.3.1.2), encoded by WP_003498462.1 or WP_003499546.1 or QMP28_RS19375.
- L-Glutamine + H2O => L-Glutamate + Ammonium in the cytosol. Glutaminase (EC 6.3.5.5), encoded by WP_003497158.1 or glsA.
- L-Glutamate + H2O + NAD+ => 2-Oxoglutarate + H+ + NADH + Ammonium in the cytosol. Glutamate dehydrogenase  NAD (EC 1.4.1.4), encoded by gdhA.
- L-Glutamate + H2O + NADP+ <=> 2-Oxoglutarate + H+ + NADPH + Ammonium in the cytosol. Glutamate dehydrogenase (NADP) (EC 1.4.1.4), encoded by gdhA or WP_003503334.1.